Peptidoglycan biosynthesis - Klebsiella variicola 342
KEGG pathway kpe00550
Organism: Klebsiella variicola 342 (Prokaryotes > Bacteria > Enterobacteria > Klebsiella)
The steps and any description are KEGG's general ones. This genome's genes are matched to them by orthology.
Class: Metabolism > Glycan biosynthesis and metabolism

[Reactions]
UDP-N-acetyl-alpha-D-glucosamine => UDP-N-acetyl-3-(1-carboxyvinyl)-D-glucosamine. Phosphoenolpyruvate + UDP-N-acetyl-alpha-D-glucosamine <=> UDP-N-acetyl-3-(1-carboxyvinyl)-D-glucosamine + Orthophosphate (R00660, EC 2.5.1.7). Catalysed by UDP-N-acetylglucosamine 1-carboxyvinyltransferase: murA (KPK_0522).
UDP-N-acetyl-3-(1-carboxyvinyl)-D-glucosamine => UDP-N-acetylmuramate. UDP-N-acetylmuramate + NAD+ <=> UDP-N-acetyl-3-(1-carboxyvinyl)-D-glucosamine + NADH + H+ (R03191, EC 1.3.1.98). Catalysed by UDP-N-acetylmuramate dehydrogenase: murB (KPK_5323).
UDP-N-acetylmuramate => UDP-N-acetylmuramoyl-L-alanine. ATP + UDP-N-acetylmuramate + L-Alanine <=> ADP + Orthophosphate + UDP-N-acetylmuramoyl-L-alanine (R03193, EC 6.3.2.8). Catalysed by UDP-N-acetylmuramate--alanine ligase: murC (KPK_4646).
UDP-N-acetylmuramoyl-L-alanine => UDP-N-acetylmuramoyl-L-alanyl-D-glutamate. ATP + UDP-N-acetylmuramoyl-L-alanine + D-Glutamate <=> ADP + Orthophosphate + UDP-N-acetylmuramoyl-L-alanyl-D-glutamate (R02783, EC 6.3.2.9). Catalysed by UDP-N-acetylmuramoylalanine--D-glutamate ligase: murD (KPK_4649).
UDP-N-acetylmuramoyl-L-alanyl-gamma-D-glutamyl-L-lysine + D-Alanyl-D-alanine => UDPMurNAc(oyl-L-Ala-D-gamma-Glu-L-Lys-D-Ala-D-Ala). ATP + UDP-N-acetylmuramoyl-L-alanyl-gamma-D-glutamyl-L-lysine + D-Alanyl-D-alanine <=> ADP + Orthophosphate + UDPMurNAc(oyl-L-Ala-D-gamma-Glu-L-Lys-D-Ala-D-Ala) (R04573, EC 6.3.2.10). Catalysed by UDP-N-acetylmuramoyl-tripeptide--D-alanyl-D-alanine ligase: murF (KPK_4651).
UDPMurNAc(oyl-L-Ala-D-gamma-Glu-L-Lys-D-Ala-D-Ala) + di-trans,poly-cis-Undecaprenyl phosphate => MurAc(oyl-L-Ala-D-gamma-Glu-L-Lys-D-Ala-D-Ala)-diphospho-undecaprenol. UDPMurNAc(oyl-L-Ala-D-gamma-Glu-L-Lys-D-Ala-D-Ala) + di-trans,poly-cis-Undecaprenyl phosphate <=> UMP + MurAc(oyl-L-Ala-D-gamma-Glu-L-Lys-D-Ala-D-Ala)-diphospho-undecaprenol (R05629, EC 2.7.8.13). Catalysed by phospho-N-acetylmuramoyl-pentapeptide-transferase: mraY (KPK_4650).
MurAc(oyl-L-Ala-D-gamma-Glu-L-Lys-D-Ala-D-Ala)-diphospho-undecaprenol => Undecaprenyl-diphospho-N-acetylmuramoyl-(N-acetylglucosamine)-L-alanyl-gamma-D-glutamyl-L-lysyl-D-alanyl-D-alanine. MurAc(oyl-L-Ala-D-gamma-Glu-L-Lys-D-Ala-D-Ala)-diphospho-undecaprenol + UDP-N-acetyl-alpha-D-glucosamine <=> Undecaprenyl-diphospho-N-acetylmuramoyl-(N-acetylglucosamine)-L-alanyl-gamma-D-glutamyl-L-lysyl-D-alanyl-D-alanine + UDP (R05662, EC 2.4.1.227). Catalysed by UDP-N-acetylglucosamine--N-acetylmuramyl-(pentapeptide) pyrophosphoryl-undecaprenol N-acetylglucosamine transferase: murG (KPK_4647).
UDP-N-acetylmuramoyl-L-alanyl-D-glutamate => UDP-N-acetylmuramoyl-L-alanyl-gamma-D-glutamyl-meso-2,6-diaminopimelate. ATP + UDP-N-acetylmuramoyl-L-alanyl-D-glutamate + meso-2,6-Diaminoheptanedioate <=> ADP + Orthophosphate + UDP-N-acetylmuramoyl-L-alanyl-gamma-D-glutamyl-meso-2,6-diaminopimelate (R02788, EC 6.3.2.13). Catalysed by UDP-N-acetylmuramoyl-L-alanyl-D-glutamate--2,6-diaminopimelate ligase: murE (KPK_4652).
UDP-N-acetylmuramoyl-L-alanyl-gamma-D-glutamyl-meso-2,6-diaminopimelate + D-Alanyl-D-alanine => UDP-N-acetylmuramoyl-L-alanyl-D-glutamyl-6-carboxy-L-lysyl-D-alanyl-D-alanine. ATP + UDP-N-acetylmuramoyl-L-alanyl-gamma-D-glutamyl-meso-2,6-diaminopimelate + D-Alanyl-D-alanine <=> ADP + Orthophosphate + UDP-N-acetylmuramoyl-L-alanyl-D-glutamyl-6-carboxy-L-lysyl-D-alanyl-D-alanine (R04617, EC 6.3.2.10). Catalysed by UDP-N-acetylmuramoyl-tripeptide--D-alanyl-D-alanine ligase: murF.
UDP-N-acetylmuramoyl-L-alanyl-D-glutamyl-6-carboxy-L-lysyl-D-alanyl-D-alanine + di-trans,poly-cis-Undecaprenyl phosphate => Undecaprenyl-diphospho-N-acetylmuramoyl-L-alanyl-D-glutamyl-meso-2,6-diaminopimeloyl-D-alanyl-D-alanine. UDP-N-acetylmuramoyl-L-alanyl-D-glutamyl-6-carboxy-L-lysyl-D-alanyl-D-alanine + di-trans,poly-cis-Undecaprenyl phosphate <=> UMP + Undecaprenyl-diphospho-N-acetylmuramoyl-L-alanyl-D-glutamyl-meso-2,6-diaminopimeloyl-D-alanyl-D-alanine (R05630, EC 2.7.8.13). Catalysed by phospho-N-acetylmuramoyl-pentapeptide-transferase: mraY.
Undecaprenyl-diphospho-N-acetylmuramoyl-L-alanyl-D-glutamyl-meso-2,6-diaminopimeloyl-D-alanyl-D-alanine => Undecaprenyl-diphospho-N-acetylmuramoyl-(N-acetylglucosamine)-L-alanyl-D-glutamyl-meso-2,6-diaminopimeloyl-D-alanyl-D-alanine. Undecaprenyl-diphospho-N-acetylmuramoyl-L-alanyl-D-glutamyl-meso-2,6-diaminopimeloyl-D-alanyl-D-alanine + UDP-N-acetyl-alpha-D-glucosamine <=> Undecaprenyl-diphospho-N-acetylmuramoyl-(N-acetylglucosamine)-L-alanyl-D-glutamyl-meso-2,6-diaminopimeloyl-D-alanyl-D-alanine + UDP (R05032, EC 2.4.1.227). Catalysed by UDP-N-acetylglucosamine--N-acetylmuramyl-(pentapeptide) pyrophosphoryl-undecaprenol N-acetylglucosamine transferase: murG.
UDP-N-acetyl-3-(1-carboxyvinyl)-D-glucosamine => UDP-N-acetylmuramate. UDP-N-acetylmuramate + NADP+ <=> UDP-N-acetyl-3-(1-carboxyvinyl)-D-glucosamine + NADPH + H+ (R03192, EC 1.3.1.98). Catalysed by UDP-N-acetylmuramate dehydrogenase: murB.
D-Alanine <=> D-Alanyl-D-alanine. ATP + 2 D-Alanine <=> ADP + Orthophosphate + D-Alanyl-D-alanine (R01150, EC 6.3.2.4). Catalysed by D-alanine-D-alanine ligase: ddlB (KPK_4645), ddlA (KPK_4364).
trans,trans-Farnesyl diphosphate => di-trans,poly-cis-Undecaprenyl diphosphate. trans,trans-Farnesyl diphosphate + 8 Isopentenyl diphosphate <=> di-trans,poly-cis-Undecaprenyl diphosphate + 8 Diphosphate (R06447, EC 2.5.1.31). Catalysed by undecaprenyl diphosphate synthase: uppS (KPK_4546).
di-trans,poly-cis-Undecaprenyl diphosphate => di-trans,poly-cis-Undecaprenyl phosphate. di-trans,poly-cis-Undecaprenyl diphosphate + H2O <=> di-trans,poly-cis-Undecaprenyl phosphate + Orthophosphate (R05627, EC 3.6.1.27). Catalysed by undecaprenyl-diphosphatase: uppP (KPK_0659); undecaprenyl-diphosphatase: KPK_1137, KPK_3691.

[Other genes on the map]
mtgA (KPK_0504): monofunctional biosynthetic peptidoglycan transglycosylase [K03814; EC 2.4.99.28]
mrcA (KPK_0349): penicillin-binding protein 1A [K05366; EC 2.4.99.28, 3.4.16.4]
mrcB (KPK_4569): penicillin-binding protein 1B [K05365; EC 2.4.99.28, 3.4.16.4]
pbpC (KPK_1270): penicillin-binding protein 1C [K05367; EC 2.4.99.28]
mrdA (KPK_3906): penicillin-binding protein 2 [K05515; EC 3.4.16.4]
KPK_2538: penicillin-binding protein [K05515; EC 3.4.16.4]
ftsI (KPK_4653): peptidoglycan synthetase FtsI [K03587; EC 3.4.16.4]
KPK_1954: putative peptidoglycan synthetase FtsI [K03587; EC 3.4.16.4]
dacC (KPK_3693): serine-type D-Ala-D-Ala carboxypeptidase [K07258; EC 3.4.16.4]
dacD (KPK_1719): serine-type D-Ala-D-Ala carboxypeptidase [K07258; EC 3.4.16.4]
dacA (KPK_3909): serine-type D-Ala-D-Ala carboxypeptidase [K07258; EC 3.4.16.4]
dacB (KPK_0529): D-alanyl-D-alanine carboxypeptidase/D-alanyl-D-alanine-endopeptidase [K07259; EC 3.4.16.4, 3.4.21.-]
